28128.0 (lanl/friendlyNets): Fatty acid biosynthesis
Organism: Prevotella corporis
36 reactions and 11 genes.
The model file names no subsystems; reactions are grouped by the subsystem or pathway that their identifiers have in BiGG, VMH, KEGG or MetaCyc, so a group may be only a fragment of its pathway.

1. (3R)-3-Hydroxybutanoyl-[acyl-carrier-protein] hydro-lyase, EC 2.3.1.85, 2.3.1.86, 4.2.1.58
   (R)-3-Hydroxyoctanoyl-[acyl-carrier protein] ⇌ (2E)-Octenoyl-[acp] + H2O  (cytosol)
   Genes: WP_060940103.1

2. Octanoyl-[acyl-carrier protein]:malonyl-CoA C-acyltransferase(decarboxylating, oxoacyl- and enoyl-reducing), EC 1.3.1.9, 2.3.1.86
   NADH + H+ + (2E)-Octenoyl-[acp] → NAD + Octanoyl-ACP  (cytosol)
   Genes: WP_025876005.1

3. fatty-acyl-ACP hydrolase, EC 3.1.2.-, 3.1.2.14
   Octanoyl-ACP + H2O → octanoate + H+ + ACP  (cytosol)
   Genes: WP_060940234.1

4. [Acyl-carrier-protein] acetyltransferase
   hexadecanoyl-acp + CoA + H+ ⇌ Palmitoyl-CoA + ACP  (cytosol)
   Genes: WP_060940526.1

5. Malonyl-CoA:[acyl-carrier-protein] S-malonyltransferase, EC 2.3.1.39, 2.3.1.85, 2.3.1.86
   Malonyl-CoA + H+ + ACP ⇌ CoA + Malonyl-acyl-carrierprotein-  (cytosol)
   Genes: WP_025874710.1 or WP_060940526.1

6. butyryl-[acyl-carrier protein]:malonyl-[acyl-carrier-protein] C-acyltransferase (decarboxylating), EC 2.3.1.179, 2.3.1.180, 2.3.1.41
   Butyryl-ACP + Malonyl-acyl-carrierprotein- → 3-Oxohexanoyl-[acp] + CO2 + ACP  (cytosol)
   Genes: WP_060941397.1

7. (3R)-3-Hydroxyhexanoyl-[acyl-carrier-protein]:NADP+ oxidoreductase, EC 1.1.1.100, 2.3.1.85, 2.3.1.86
   D-3-Hydroxyhexanoyl-[acp] + NADP ⇌ NADPH + 3-Oxohexanoyl-[acp]  (cytosol)
   Genes: WP_060940121.1

8. acetyl-CoA:[acyl-carrier-protein] S-acetyltransferase, EC 2.3.1.179, 2.3.1.180, 2.3.1.38
   Acetyl-CoA + ACP ⇌ CoA + Acetyl-ACP  (cytosol)
   Genes: WP_025874710.1

9. Acyl-[acyl-carrier-protein]:malonyl-[acyl-carrier-protein] C-acyltransferase (decarboxylating), EC 2.3.1.179, 2.3.1.180, 2.3.1.41
   Acetyl-ACP + Malonyl-acyl-carrierprotein- → CO2 + Acetoacetyl-ACP + ACP  (cytosol)
   Genes: WP_060941397.1

10. (3R)-3-Hydroxybutanoyl-[acyl-carrier protein]:NADP+ oxidoreductase, EC 1.1.1.100, 2.3.1.85, 2.3.1.86
   NADP + (R)-3-Hydroxybutanoyl-[acyl-carrier protein] ⇌ NADPH + Acetoacetyl-ACP  (cytosol)
   Genes: WP_060940121.1

11. hexanoyl-[acyl-carrier protein]:malonyl-[acyl-carrier-protein] C-acyltransferase (decarboxylating), EC 2.3.1.179, 2.3.1.180, 2.3.1.41
   Hexanoyl-ACP + H+ + Malonyl-acyl-carrierprotein- → 3-oxooctanoyl-acp + CO2 + ACP  (cytosol)
   Genes: WP_060941397.1

12. (3R)-3-Hydroxyoctanoyl-[acyl-carrier-protein]:NADP+ oxidoreductase, EC 1.1.1.100, 2.3.1.85, 2.3.1.86
   NADP + (R)-3-Hydroxyoctanoyl-[acyl-carrier protein] ⇌ NADPH + H+ + 3-oxooctanoyl-acp  (cytosol)
   Genes: WP_060940121.1

13. FabH, EC 2.3.1.180
   Acetyl-CoA + Malonyl-acyl-carrierprotein- → Acetoacetyl-ACP + CoA + CO2  (cytosol)
   Genes: WP_060941275.1

14. Decanoyl-[acyl-carrier protein]:malonyl-[acyl-carrier-protein] C-acyltransferase (decarboxylating), EC 2.3.1.179, 2.3.1.180, 2.3.1.41
   Decanoyl-ACP + Malonyl-acyl-carrierprotein- → 3-oxododecanoyl-acp + CO2 + ACP  (cytosol)
   Genes: WP_060941397.1

15. (3R)-3-Hydroxydodecanoyl-[acyl-carrier-protein]:NADP+ oxidoreductase, EC 1.1.1.100, 2.3.1.85, 2.3.1.86
   D-3-Hydroxydodecanoyl-[acp] + NADP ⇌ NADPH + 3-oxododecanoyl-acp  (cytosol)
   Genes: WP_060940121.1

16. dodecanoyl-[acyl-carrier-protein]:malonyl-[acyl-carrier-protein] C-acyltransferase (decarboxylating), EC 2.3.1.179, 2.3.1.180, 2.3.1.41
   Dodecanoyl-ACP + Malonyl-acyl-carrierprotein- → 3-oxotetradecanoyl-acp + CO2 + ACP  (cytosol)
   Genes: WP_060941397.1

17. (3R)-3-Hydroxytetradecanoyl-[acyl-carrier-protein]:NADP+ oxidoreductase, EC 1.1.1.100, 2.3.1.85, 2.3.1.86
   NADP + HMA ⇌ NADPH + 3-oxotetradecanoyl-acp  (cytosol)
   Genes: WP_060940121.1

18. Tetradecanoyl-[acyl-carrier protein]:malonyl-[acyl-carrier-protein] C-acyltransferase (decarboxylating), EC 2.3.1.179, 2.3.1.180, 2.3.1.41
   Myristoyl-ACP + Malonyl-acyl-carrierprotein- → CO2 + 3-oxohexadecanoyl-acp + ACP  (cytosol)
   Genes: WP_060941397.1

19. (3R)-3-Hydroxypalmitoyl-[acyl-carrier-protein]:NADP+ oxidoreductase, EC 1.1.1.100, 2.3.1.85, 2.3.1.86
   R-3-hydroxypalmitoyl-acyl-carrierprotein- + NADP ⇌ 3-oxohexadecanoyl-acp + NADPH  (cytosol)
   Genes: WP_060940121.1

20. Octanoyl-[acyl-carrier protein]:malonyl-[acyl-carrier-protein] C-acyltransferase (decarboxylating), EC 2.3.1.179, 2.3.1.180, 2.3.1.41
   Octanoyl-ACP + Malonyl-acyl-carrierprotein- → CO2 + 3-oxodecanoyl-acp + ACP  (cytosol)
   Genes: WP_060941397.1

21. (3R)-3-Hydroxydecanoyl-[acyl-carrier-protein]:NADP+ oxidoreductase, EC 1.1.1.100, 2.3.1.85, 2.3.1.86
   (R)-3-Hydroxydecanoyl-[acyl-carrier protein] + NADP ⇌ 3-oxodecanoyl-acp + NADPH + H+  (cytosol)
   Genes: WP_060940121.1

22. (3R)-3-Hydroxybutanoyl-[acyl-carrier-protein] hydro-lyase, EC 4.2.1.58
   (R)-3-Hydroxybutanoyl-[acyl-carrier protein] ⇌ But-2-enoyl-[acyl-carrier protein] + H2O  (cytosol)
   Genes: WP_060940103.1

23. Butyryl-[acyl-carrier protein]:malonyl-CoA C-acyltransferase(decarboxylating, oxoacyl- and enoyl-reducing), EC 1.3.1.9, 2.3.1.86
   NADH + 2 H+ + But-2-enoyl-[acyl-carrier protein] → NAD + Butyryl-ACP  (cytosol)
   Genes: WP_025876005.1

24. Decanoyl-[acyl-carrier protein]:malonyl-CoA C-acyltransferase(decarboxylating, oxoacyl- and enoyl-reducing), EC 1.3.1.9, 2.3.1.86
   (2E)-Decenoyl-[acp] + NADH + 2 H+ → NAD + Decanoyl-ACP  (cytosol)
   Genes: WP_025876005.1

25. fatty-acyl-ACP hydrolase, EC 3.1.2.-, 3.1.2.14
   H2O + Decanoyl-ACP → Decanoate + H+ + ACP  (cytosol)
   Genes: WP_060940234.1

26. (3R)-3-Hydroxybutanoyl-[acyl-carrier-protein] hydro-lyase, EC 2.3.1.85, 2.3.1.86, 4.2.1.58
   D-3-Hydroxyhexanoyl-[acp] ⇌ (2E)-Hexenoyl-[acp] + H2O  (cytosol)
   Genes: WP_060940103.1

27. Hexanoyl-[acyl-carrier protein]:malonyl-CoA C-acyltransferase(decarboxylating, oxoacyl- and enoyl-reducing), EC 1.3.1.9, 2.3.1.86
   NADH + H+ + (2E)-Hexenoyl-[acp] → NAD + Hexanoyl-ACP  (cytosol)
   Genes: WP_025876005.1

28. (3R)-3-Hydroxybutanoyl-[acyl-carrier-protein] hydro-lyase, EC 2.3.1.85, 2.3.1.86, 4.2.1.58
   D-3-Hydroxydodecanoyl-[acp] ⇌ H2O + (2E)-Dodecenoyl-[acp]  (cytosol)
   Genes: WP_060940103.1

29. Dodecanoyl-[acyl-carrier protein]:malonyl-CoA C-acyltransferase(decarboxylating, oxoacyl- and enoyl-reducing), EC 1.3.1.9, 2.3.1.86
   (2E)-Dodecenoyl-[acp] + NADH + 2 H+ → Dodecanoyl-ACP + NAD  (cytosol)
   Genes: WP_025876005.1

30. Dodecanoyl-[acyl-carrier-protein] hydrolase, EC 3.1.2.14, 3.1.2.21
   H2O + Dodecanoyl-ACP → ddca + H+ + ACP  (cytosol)
   Genes: WP_060940234.1

31. Acetyl-CoA:carbon-dioxide ligase (ADP-forming), EC 6.4.1.2
   ATP + Acetyl-CoA + H2CO3 → ADP + Phosphate + H+ + Malonyl-CoA  (cytosol)
   Genes: WP_060940755.1

32. Tetradecanoyl-[acyl-carrier protein]:malonyl-CoA C-acyltransferase(decarboxylating, oxoacyl- and enoyl-reducing), EC 1.3.1.9, 2.3.1.86
   (2E)-Tetradecenoyl-[acp] + NADH + 2 H+ → NAD + Myristoyl-ACP  (cytosol)
   Genes: WP_025876005.1

33. (3R)-3-Hydroxypalmitoyl-[acyl-carrier-protein] hydro-lyase, EC 2.3.1.85, 2.3.1.86, 4.2.1.61
   R-3-hydroxypalmitoyl-acyl-carrierprotein- ⇌ H2O + (2E)-Hexadecenoyl-[acp]  (cytosol)
   Genes: WP_060940103.1

34. Hexadecanoyl-[acyl-carrier protein]:malonyl-CoA C-acyltransferase(decarboxylating, oxoacyl- and enoyl-reducing), EC 1.3.1.9, 2.3.1.86
   (2E)-Hexadecenoyl-[acp] + NADH + H+ → NAD + hexadecanoyl-acp  (cytosol)
   Genes: WP_025876005.1

35. Oleoyl-[acyl-carrier-protein] hydrolase, EC 2.3.1.85, 3.1.2.14
   H2O + hexadecanoyl-acp → Palmitate + ACP  (cytosol)
   Genes: WP_060940234.1

36. Palmitate:CoA ligase (AMP-forming), EC 6.2.1.3
   ATP + CoA + Palmitate → PPi + AMP + H+ + Palmitoyl-CoA  (cytosol)
   Genes: WP_060940915.1 or WP_060940827.1

Genes: WP_060940103.1, WP_060941397.1, WP_025876005.1, WP_060941275.1, WP_060940526.1, WP_060940121.1, WP_060940234.1, WP_025874710.1, WP_060940915.1, WP_060940827.1, WP_060940755.1